De Novo Triacylglycerol Biosynthesis TG(i-20:0/a-25:0/8:0) (SMP0040342, PW041246)

Organism: Homo sapiens
Category: Metabolic

Description:
A triglyceride (TG, triacylglycerol, TAG, or triacylglyceride) is an ester derived from glycerol and three fatty acids. Triglycerides are the main constituents of body fat in humans and other animals, as well as vegetable fat. They are also present in the blood to enable the bidirectional transference of adipose fat and blood glucose from the liver, and are a major component of human skin oils. (Wikipedia) De novo biosynthesis of triglycerides is also known as the phosphatidic acid pathway, and it is mainly associated with the liver and adipose tissue. All membrane-localized enzymes are coloured dark green in the image. First, dihydroxyacetone phosphate (or glycerone phosphate) from glycolysis is used by the cytosolic enzyme glycerol-3-phosphate dehydrogenase [NAD(+)] to synthesize sn-glycerol 3-phosphate. Second, the mitochondrial outer membrane enzyme glycerol-3-phosphate acyltransferase esterifies an acyl-group to the sn-1 position of sn-glycerol 3-phosphate to form 1-acyl-sn-glycerol 3-phosphate (lysophosphatidic acid or LPA). The next three steps are localized to the endoplasmic reticulum membrane. The enzyme 1-acyl-sn-glycerol-3-phosphate acyltransferase converts LPA into phosphatidic acid (1,2-diacyl-sn-glycerol 3-phosphate) by esterifying an acyl-group to the sn-2 position of the glycerol backbone. Next, magnesium-dependent phosphatidate phosphatase catalyzes the conversion of phosphatidic acid into diacylglycerol. Last, the enzyme diacylglycerol O-acyltransferase synthesizes triacylglycerol from diacylglycerol and a fatty acyl-CoA.

Steps:
1. NADH + Dihydroxyacetone phosphate + Hydrogen Ion => NAD + Glycerol 3-phosphate; catalysed by Glycerol-3-phosphate dehydrogenase [NAD(+)], cytoplasmic (GPD1)
2. Isoeicosanoyl-CoA + Glycerol 3-phosphate => Coenzyme A + LPA(i-20:0/0:0); catalysed by Glycerol-3-phosphate acyltransferase 1, mitochondrial (GPAM)
3. LPA(i-20:0/0:0) + Anteisopentacosanoyl-CoA => Coenzyme A + PA(i-20:0/a-25:0); catalysed by 1-acyl-sn-glycerol-3-phosphate acyltransferase alpha (AGPAT1)
4. Water + PA(i-20:0/a-25:0) => DG(i-20:0/a-25:0/0:0) + Phosphate; catalysed by Phosphatidate phosphatase LPIN1 (LPIN1)
5. DG(i-20:0/a-25:0/0:0) + Octanoyl-CoA => Coenzyme A + TG(i-20:0/a-25:0/8:0); catalysed by Diacylglycerol O-acyltransferase 1 (DGAT1)

Linked pathways:
Glycolysis via Dihydroxyacetone phosphate

Proteins:
Glycerol-3-phosphate acyltransferase 1, mitochondrial (GPAM, Q9HCL2); Glycerol-3-phosphate dehydrogenase [NAD(+)], cytoplasmic (GPD1, P21695); 1-acyl-sn-glycerol-3-phosphate acyltransferase alpha (AGPAT1, Q99943); Diacylglycerol O-acyltransferase 1 (DGAT1, O75907); Phosphatidate phosphatase LPIN1 (LPIN1, Q14693)

Metabolites:
Anteisopentacosanoyl-CoA; Coenzyme A; DG(i-20:0/a-25:0/0:0); Dihydroxyacetone phosphate; Glycerol 3-phosphate; Hydrogen Ion; Isoeicosanoyl-CoA; LPA(i-20:0/0:0); NAD; NADH; Octanoyl-CoA; PA(i-20:0/a-25:0); Phosphate; TG(i-20:0/a-25:0/8:0); Water

References:
PMID 18238778, PMID 21873652, PMID 16214399, PMID 8944226, PMID 24549054, PMID 7772607, PMID 14702039, PMID 17974005